One subsystem of SRR9206104.asm1 (Gibbons-Lab/2021_microbiome_course_data), a genome-scale metabolic model of an organism or community that the file does not name: 21 reactions and 8 genes.
The model file names no subsystems; reactions are grouped by the subsystem or pathway that their identifiers have in BiGG, VMH, KEGG or MetaCyc, so a group may be only a fragment of its pathway.

- DATP + Uridine => DADP + H+ + UMP in the cytosol. DATP:uridine 5'-phosphotransferase (EC 2.7.1.48), encoded by k141_477_19.
- DCMP + H2O + H+ => DUMP + Ammonium in the cytosol. DCMP deaminase (EC 3.5.4.12), encoded by k141_579_12 or k141_747_76.
- DGTP + Uridine => DGDP + H+ + UMP in the cytosol. DGTP:uridine 5'-phosphotransferase (EC 2.7.1.48), encoded by k141_477_19.
- 5,6-dihydrouracil + H2O => N-Carbamoyl-beta-alanine + H+ in the cytosol. Dihydropyrimidinase (EC 3.5.2.2), encoded by k141_850_215.
- N-Carbamoyl-beta-alanine + H2O + 2 H+ => Beta-Alanine + CO2 + Ammonium in the cytosol. Beta-ureidopropionase (EC 3.5.1.6), encoded by k141_1085_539.
- DTTP + Uridine => DTDP + H+ + UMP in the cytosol. DTTP:uridine 5'-phosphotransferase (EC 2.7.1.48), encoded by k141_477_19.
- Cytosine + Alpha-D-Ribose 1-phosphate <=> Cytidine + Phosphate in the cytosol. Pyrimidine-nucleoside phosphorylase (cytosine) (EC 2.4.2.2), no gene assigned.
- Cytidine + DATP => CMP + DADP + H+ in the cytosol. DATP:cytidine 5'-phosphotransferase (EC 2.7.1.48), encoded by k141_477_19.
- Cytidine + DCTP => CMP + DCDP + H+ in the cytosol. DCTP:cytidine 5'-phosphotransferase (EC 2.7.1.48), encoded by k141_477_19.
- Cytidine + DGTP => CMP + DGDP + H+ in the cytosol. DGTP:cytidine 5'-phosphotransferase (EC 2.7.1.48), encoded by k141_477_19.
- Cytidine + DTTP => CMP + DTDP + H+ in the cytosol. DTTP:cytidine 5'-phosphotransferase (EC 2.7.1.48), encoded by k141_477_19.
- Cytidine + DUTP <=> CMP + DUDP + H+ in the cytosol. DUTP:cytidine 5'-phosphotransferase (EC 2.7.1.48), encoded by k141_477_19.
- Cytidine + ITP => CMP + H+ + IDP in the cytosol. ITP:cytidine 5'-phosphotransferase (EC 2.7.1.48), encoded by k141_477_19 or k141_850_147.
- H+ + IDP + Phosphoenolpyruvate => ITP + Pyruvate in the cytosol. Pyruvate kinase(5) (EC 2.7.1.40), encoded by k141_849_144.
- ITP + Uridine => H+ + IDP + UMP in the cytosol. Uridine kinase (ITP:Uridine) (EC 2.7.1.48), encoded by k141_477_19 or k141_850_147.
- Cytidine + UTP => CMP + H+ + UDP in the cytosol. UTP:cytidine 5'-phosphotransferase (EC 2.7.1.48), encoded by k141_477_19.
- CTP + Reduced FMN => DCTP + FMN C17H19N4O9P + H2O in the cytosol. RNTR3_2, encoded by k141_1084_202.
- DCTP + Uridine => DCDP + H+ + UMP in the cytosol. DCTP:uridine 5'-phosphotransferase (EC 2.7.1.48), encoded by k141_477_19.
- Reduced FMN + UTP => DUTP + FMN C17H19N4O9P + H2O in the cytosol. RNTR4_2, encoded by k141_1084_202.
- DUTP + Uridine => DUDP + H+ + UMP in the cytosol. DUTP:uridine 5'-phosphotransferase (EC 2.7.1.48), encoded by k141_477_19.
- Uridine + UTP => H+ + UDP + UMP in the cytosol. UTP:uridine 5'-phosphotransferase (EC 2.7.1.48), encoded by k141_477_19.

Subsystem: Pyrimidine metabolism